D-Arginine and D-ornithine metabolism in Bacillus cereus (strain ZK / E33L)
Subsystem of Path2Models BMID000000141068, a genome-scale metabolic model of Bacillus cereus (strain ZK / E33L). It holds 6 reactions and 2 genes.
The model assigns no subsystems; reactions are grouped by the KEGG pathway of their KEGG reaction, so a group may be only a fragment of its pathway. Arrows are two-way because the pipeline did not curate directions.

reaction | equation | compartment | EC | gene rule | PMID
MNXR15203_i: D-Arginine:2-oxoglutarate aminotransferase | D-argininium(1+) + a 2-oxocarboxylate ⇌ 5-guanidino-2-oxopentanoate + a D-amino acid | intracellular | 2.6.1.21 | BCZK2037 or BCZK4929 | -
MNXR15056_i: D-Ornithine:2-oxoglutarate aminotransferase | D-ornithinium(1+) + a 2-oxocarboxylate ⇌ 5-amino-2-oxopentanoic acid zwitterion + a D-amino acid | intracellular | 2.6.1.21 | BCZK2037 or BCZK4929 | -
MNXR1771_i: D-Ornithine:oxygen oxidoreductase (deaminating) | NH4(+) + 5-amino-2-oxopentanoic acid zwitterion + hydrogen peroxide ⇌ D-ornithinium(1+) + H2O + dioxygen | intracellular | 1.4.3.3 | BCZK2037 or BCZK4929 | -
MNXR6775_i: D-Ornithine 4,5-aminomutase | D-ornithinium(1+) ⇌ (2R,4S)-2,4-diazaniumylpentanoate | intracellular | 5.4.3.5 | - | -
MNXR7280_i: D-threo-2,4-diaminopentanoate:NADP+ oxidoreductase(deaminating) | H(+) + NH4(+) + 2-amino-4-oxopentanoic acid zwitterion + NADPH ⇌ (2R,4S)-2,4-diazaniumylpentanoate + H2O + NADP(+) | intracellular | 1.2.1.12, 1.4.1.12 | - | -
MNXR6486_i: ornithine racemase | L-ornithinium(1+) ⇌ D-ornithinium(1+) | intracellular | 5.1.1.10, 5.1.1.12, 5.1.1.9 | - | -

Genes: BCZK2037, BCZK4929